Nitrogen metabolism - Bacillus thuringiensis HD1011
KEGG pathway btw00910
Organism: Bacillus thuringiensis HD1011 (Prokaryotes > Bacteria > Bacilli > Bacillus)
The steps and any description are KEGG's general ones. This genome's genes are matched to them by orthology.
Class: Metabolism > Energy metabolism

The biological process of the nitrogen cycle is a complex interplay among different microorganisms catalyzing different reactions, where nitrogen is found in various oxidation states ranging from +5 in nitrate to -3 in ammonia. The core nitrogen cycle involves four reduction pathways and two oxidation pathways. Nitrogen fixation is the process of reducing atmospheric molecular nitrogen to ammonia, a biologically useful reduced form incorporated into amino acids and other vital compounds. The ability of fixing atmospheric nitrogen by the nitrogenase enzyme complex is present in restricted prokaryotes (diazotrophs). The other reduction pathways are assimilatory nitrate reduction and dissimilatory nitrate reduction both for conversion to ammonia, and denitrification. Denitrification is a respiration in which nitrate or nitrite is reduced as a terminal electron acceptor under low oxygen or anoxic conditions, producing gaseous nitrogen compounds (N2, NO and N2O) to the atmosphere. The two oxidation pathways are nitrification and anaerobic ammonium oxidation (anammox). Nitrification is the oxidation of ammonia (NH3) with oxygen into nitrite followed by the oxidation of nitrite into nitrate. The first step is performed by ammonia-oxidizing microorganisms (e.g., Nitrosomonas and Nitrosococcus) and the second step by nitrite-oxidizing microorganisms (e.g., Nitrobacter). Anammox is a biochemical process of oxidizing ammonium (NH4+) into dinitrogen gas (N2) using nitrite as an electron acceptor. It occurs in the anammoxosome, a membrane bound compartment inside the cytoplasm, of anammox bacteria (e.g., Planctomycetes).

Assimilatory nitrate reduction, nitrate => ammonia (module M00531, partly present):
1) Nitrate <=> Nitrite. Nitrite + Acceptor + H2O <=> Nitrate + Reduced acceptor (R00798, EC 1.7.99.-). Catalysed by nitrate reductase / nitrite oxidoreductase, alpha subunit: BF38_3338; nitrate reductase / nitrite oxidoreductase, beta subunit: narH (BF38_3339); nitrate reductase gamma subunit: narI (BF38_3341).
2) Nitrite => Ammonia. Ammonia + 2 H2O + 6 Oxidized ferredoxin <=> Nitrite + 6 Reduced ferredoxin + 6 H+ (R00790, EC 1.7.7.1). Catalysed by ferredoxin-nitrite reductase: BF38_2644. Alternatively: Ammonia + 3 NAD+ + 2 H2O <=> Nitrite + 3 NADH + 3 H+ (R00787, EC 1.7.1.4). Catalysed by nitrite reductase [NAD(P)H] small subunit: nirD (BF38_3362); nitrite reductase [NAD(P)H] large subunit: nirB (BF38_3363). Alternatively: Ammonia + 3 NADP+ + 2 H2O <=> Nitrite + 3 NADPH + 3 H+ (R00789, EC 1.7.1.4). Catalysed by nitrite reductase [NAD(P)H] small subunit: nirD; nitrite reductase [NAD(P)H] large subunit: nirB.

Further reactions:
- Nitrate => Nitrite. Nitrate + Hydroquinone <=> Nitrite + Quinone + H2O (R09497, EC 1.7.5.1). Catalysed by nitrate reductase / nitrite oxidoreductase, alpha subunit: BF38_3338; nitrate reductase / nitrite oxidoreductase, beta subunit: narH; nitrate reductase gamma subunit: narI.
- Carbamoyl phosphate => Carbamate. ATP + Carbamate <=> ADP + Carbamoyl phosphate (R01395, EC 2.7.2.2). Catalysed by carbamate kinase: arcC (BF38_1661).
- Ammonia => L-Glutamine. ATP + L-Glutamate + Ammonia <=> ADP + Orthophosphate + L-Glutamine (R00253, EC 6.3.1.2). Catalysed by glutamine synthetase: glnA (BF38_4875).
- L-Glutamate <=> Ammonia. L-Glutamate + NAD+ + H2O <=> 2-Oxoglutarate + Ammonia + NADH + H+ (R00243, EC 1.4.1.2). Catalysed by glutamate dehydrogenase: gudB (BF38_2709).
- L-Glutamate <=> Ammonia. L-Glutamate + NADP+ + H2O <=> 2-Oxoglutarate + Ammonia + NADPH + H+ (R00248, EC 1.4.1.13). Catalysed by glutamate synthase (NADPH) large chain: BF38_1759.
- L-Glutamine => L-Glutamate. 2 L-Glutamate + NADP+ <=> L-Glutamine + 2-Oxoglutarate + NADPH + H+ (R00114, EC 1.4.1.13). Catalysed by glutamate synthase (NADPH) large chain: BF38_1759.
- CO2 => HCO3-. HCO3- + H+ <=> CO2 + H2O (R10092, EC 4.2.1.1). Catalysed by carbonic anhydrase: BF38_553; carbonic anhydrase: BF38_519.
- Hydroxylamine => Ammonia. Ammonia + NAD+ + H2O <=> Hydroxylamine + NADH + H+ (R00143, EC 1.7.99.1). Catalysed by hydroxylamine reductase: hcp (BF38_4602).
- 2-Nitropropane => Nitrite. Ethylnitronate + Oxygen + Reduced FMN <=> Acetaldehyde + Nitrite + FMN + H2O (R00025, EC 1.13.12.16). Catalysed by nitronate monooxygenase: BF38_2588.
- Formamide => Ammonia + Formate. Formamide + H2O <=> Formate + Ammonia (R00524, EC 3.5.1.49). Catalysed by formamidase: amiF (BF38_5109).

Other genes on the map:
- BF38_3357: major Facilitator Superfamily protein [K02575]
